A KEGG organism pathway
Organism: Halomonas sp. GFAJ-1 (Prokaryotes > Bacteria > other Gammaproteobacteria > Halomonas)
Derived from the reference map by orthology, which does not show that the pathway is active here.

Reaction sequence 1
1) Palmitoyl-CoA => trans-Hexadec-2-enoyl-CoA. Palmitoyl-CoA + FAD <=> trans-Hexadec-2-enoyl-CoA + FADH2 (R01279, EC 1.3.8.8, 1.3.99.-). Catalysed by long-chain-acyl-CoA dehydrogenase: BB497_14640; acyl-CoA dehydrogenase: fadE (BB497_11470).
2) trans-Hexadec-2-enoyl-CoA <=> (S)-3-Hydroxyhexadecanoyl-CoA. (S)-3-Hydroxyhexadecanoyl-CoA <=> trans-Hexadec-2-enoyl-CoA + H2O (R04738, EC 4.2.1.17). Catalysed by enoyl-CoA hydratase: BB497_05325; 3-hydroxyacyl-CoA dehydrogenase / enoyl-CoA hydratase / 3-hydroxybutyryl-CoA epimerase / enoyl-CoA isomerase: BB497_14595.
3) (S)-3-Hydroxyhexadecanoyl-CoA <=> 3-Oxopalmitoyl-CoA. (S)-3-Hydroxyhexadecanoyl-CoA + NAD+ <=> 3-Oxopalmitoyl-CoA + NADH + H+ (R04737, EC 1.1.1.35). Catalysed by 3-hydroxyacyl-CoA dehydrogenase / enoyl-CoA hydratase / 3-hydroxybutyryl-CoA epimerase / enoyl-CoA isomerase: BB497_14595; 3-hydroxyacyl-CoA dehydrogenase: BB497_12930.
4) 3-Oxopalmitoyl-CoA <=> Tetradecanoyl-CoA + Acetyl-CoA. Tetradecanoyl-CoA + Acetyl-CoA <=> CoA + 3-Oxopalmitoyl-CoA (R03991, EC 2.3.1.16). Catalysed by acetyl-CoA acyltransferase: fadA (BB497_14590).
5) Tetradecanoyl-CoA => trans-Tetradec-2-enoyl-CoA. Tetradecanoyl-CoA + FAD <=> trans-Tetradec-2-enoyl-CoA + FADH2 (R03990, EC 1.3.8.8, 1.3.99.-). Catalysed by long-chain-acyl-CoA dehydrogenase: BB497_14640; acyl-CoA dehydrogenase: fadE.
6) trans-Tetradec-2-enoyl-CoA <=> (S)-3-Hydroxytetradecanoyl-CoA. (S)-3-Hydroxytetradecanoyl-CoA <=> trans-Tetradec-2-enoyl-CoA + H2O (R04740, EC 4.2.1.17). Catalysed by enoyl-CoA hydratase: BB497_05325; 3-hydroxyacyl-CoA dehydrogenase / enoyl-CoA hydratase / 3-hydroxybutyryl-CoA epimerase / enoyl-CoA isomerase: BB497_14595.
7) (S)-3-Hydroxytetradecanoyl-CoA <=> 3-Oxotetradecanoyl-CoA. (S)-3-Hydroxytetradecanoyl-CoA + NAD+ <=> 3-Oxotetradecanoyl-CoA + NADH (R04739, EC 1.1.1.35). Catalysed by 3-hydroxyacyl-CoA dehydrogenase / enoyl-CoA hydratase / 3-hydroxybutyryl-CoA epimerase / enoyl-CoA isomerase: BB497_14595; 3-hydroxyacyl-CoA dehydrogenase: BB497_12930.
8) 3-Oxotetradecanoyl-CoA <=> Lauroyl-CoA + Acetyl-CoA. Lauroyl-CoA + Acetyl-CoA <=> CoA + 3-Oxotetradecanoyl-CoA (R03858, EC 2.3.1.16). Catalysed by acetyl-CoA acyltransferase: fadA.
9) Lauroyl-CoA => 2-trans-Dodecenoyl-CoA. Lauroyl-CoA + FAD <=> 2-trans-Dodecenoyl-CoA + FADH2 (R03857, EC 1.3.8.8, 1.3.99.-). Catalysed by long-chain-acyl-CoA dehydrogenase: BB497_14640; acyl-CoA dehydrogenase: fadE.
10) 2-trans-Dodecenoyl-CoA <=> (S)-3-Hydroxydodecanoyl-CoA. (S)-3-Hydroxydodecanoyl-CoA <=> 2-trans-Dodecenoyl-CoA + H2O (R04170, EC 4.2.1.17). Catalysed by enoyl-CoA hydratase: BB497_05325; 3-hydroxyacyl-CoA dehydrogenase / enoyl-CoA hydratase / 3-hydroxybutyryl-CoA epimerase / enoyl-CoA isomerase: BB497_14595.
11) (S)-3-Hydroxydodecanoyl-CoA <=> 3-Oxododecanoyl-CoA. (S)-3-Hydroxydodecanoyl-CoA + NAD+ <=> 3-Oxododecanoyl-CoA + NADH + H+ (R04741, EC 1.1.1.35). Catalysed by 3-hydroxyacyl-CoA dehydrogenase / enoyl-CoA hydratase / 3-hydroxybutyryl-CoA epimerase / enoyl-CoA isomerase: BB497_14595; 3-hydroxyacyl-CoA dehydrogenase: BB497_12930.
12) 3-Oxododecanoyl-CoA <=> Decanoyl-CoA + Acetyl-CoA. Decanoyl-CoA + Acetyl-CoA <=> CoA + 3-Oxododecanoyl-CoA (R04742, EC 2.3.1.16). Catalysed by acetyl-CoA acyltransferase: fadA.
13) Decanoyl-CoA => trans-Dec-2-enoyl-CoA. Decanoyl-CoA + FAD <=> trans-Dec-2-enoyl-CoA + FADH2 (R04754, EC 1.3.8.8, 1.3.99.-). Catalysed by long-chain-acyl-CoA dehydrogenase: BB497_14640; acyl-CoA dehydrogenase: fadE.
14) trans-Dec-2-enoyl-CoA <=> (S)-Hydroxydecanoyl-CoA. (S)-Hydroxydecanoyl-CoA <=> trans-Dec-2-enoyl-CoA + H2O (R04744, EC 4.2.1.17). Catalysed by enoyl-CoA hydratase: BB497_05325; 3-hydroxyacyl-CoA dehydrogenase / enoyl-CoA hydratase / 3-hydroxybutyryl-CoA epimerase / enoyl-CoA isomerase: BB497_14595.
15) (S)-Hydroxydecanoyl-CoA <=> 3-Oxodecanoyl-CoA. (S)-Hydroxydecanoyl-CoA + NAD+ <=> 3-Oxodecanoyl-CoA + NADH + H+ (R04743, EC 1.1.1.35). Catalysed by 3-hydroxyacyl-CoA dehydrogenase: BB497_12930.
16) 3-Oxodecanoyl-CoA <=> Octanoyl-CoA + Acetyl-CoA. Octanoyl-CoA + Acetyl-CoA <=> CoA + 3-Oxodecanoyl-CoA (R03778, EC 2.3.1.16). Catalysed by acetyl-CoA acyltransferase: fadA.
17) Octanoyl-CoA => trans-Oct-2-enoyl-CoA. Octanoyl-CoA + FAD <=> trans-Oct-2-enoyl-CoA + FADH2 (R03777, EC 1.3.8.8, 1.3.99.-). Catalysed by long-chain-acyl-CoA dehydrogenase: BB497_14640; acyl-CoA dehydrogenase: fadE.
18) trans-Oct-2-enoyl-CoA <=> (S)-3-Hydroxyoctanoyl-CoA. (S)-3-Hydroxyoctanoyl-CoA <=> trans-Oct-2-enoyl-CoA + H2O (R04746, EC 4.2.1.17). Catalysed by enoyl-CoA hydratase: BB497_05325; 3-hydroxyacyl-CoA dehydrogenase / enoyl-CoA hydratase / 3-hydroxybutyryl-CoA epimerase / enoyl-CoA isomerase: BB497_14595.
19) (S)-3-Hydroxyoctanoyl-CoA <=> 3-Oxooctanoyl-CoA. (S)-3-Hydroxyoctanoyl-CoA + NAD+ <=> 3-Oxooctanoyl-CoA + NADH + H+ (R04745, EC 1.1.1.35). Catalysed by 3-hydroxyacyl-CoA dehydrogenase / enoyl-CoA hydratase / 3-hydroxybutyryl-CoA epimerase / enoyl-CoA isomerase: BB497_14595; 3-hydroxyacyl-CoA dehydrogenase: BB497_12930.
20) 3-Oxooctanoyl-CoA <=> Hexanoyl-CoA + Acetyl-CoA. Hexanoyl-CoA + Acetyl-CoA <=> CoA + 3-Oxooctanoyl-CoA (R04747, EC 2.3.1.16). Catalysed by acetyl-CoA acyltransferase: fadA.
21) Hexanoyl-CoA => trans-Hex-2-enoyl-CoA. Hexanoyl-CoA + FAD <=> trans-Hex-2-enoyl-CoA + FADH2 (R04751, EC 1.3.8.8, 1.3.99.-). Catalysed by long-chain-acyl-CoA dehydrogenase: BB497_14640; acyl-CoA dehydrogenase: fadE.
22) trans-Hex-2-enoyl-CoA <=> (S)-Hydroxyhexanoyl-CoA. (S)-Hydroxyhexanoyl-CoA <=> trans-Hex-2-enoyl-CoA + H2O (R04749, EC 4.2.1.17). Catalysed by enoyl-CoA hydratase: BB497_05325; 3-hydroxyacyl-CoA dehydrogenase / enoyl-CoA hydratase / 3-hydroxybutyryl-CoA epimerase / enoyl-CoA isomerase: BB497_14595.
23) (S)-Hydroxyhexanoyl-CoA <=> 3-Oxohexanoyl-CoA. (S)-Hydroxyhexanoyl-CoA + NAD+ <=> 3-Oxohexanoyl-CoA + NADH + H+ (R04748, EC 1.1.1.35). Catalysed by 3-hydroxyacyl-CoA dehydrogenase / enoyl-CoA hydratase / 3-hydroxybutyryl-CoA epimerase / enoyl-CoA isomerase: BB497_14595; 3-hydroxyacyl-CoA dehydrogenase: BB497_12930.
24) 3-Oxohexanoyl-CoA <=> Butanoyl-CoA + Acetyl-CoA. Acetyl-CoA + Butanoyl-CoA <=> CoA + 3-Oxohexanoyl-CoA (R01177, EC 2.3.1.16, 2.3.1.9). Catalysed by acetyl-CoA C-acetyltransferase: BB497_06125, BB497_14635, BB497_14735; acetyl-CoA acyltransferase: fadA.
25) Butanoyl-CoA => Crotonoyl-CoA. Butanoyl-CoA + FAD <=> FADH2 + Crotonoyl-CoA (R01175, EC 1.3.99.-). Catalysed by acyl-CoA dehydrogenase: fadE.
26) Crotonoyl-CoA <=> (S)-3-Hydroxybutanoyl-CoA. (S)-3-Hydroxybutanoyl-CoA <=> Crotonoyl-CoA + H2O (R03026, EC 4.2.1.17). Catalysed by enoyl-CoA hydratase: BB497_05325; 3-hydroxyacyl-CoA dehydrogenase / enoyl-CoA hydratase / 3-hydroxybutyryl-CoA epimerase / enoyl-CoA isomerase: BB497_14595.
27) (S)-3-Hydroxybutanoyl-CoA <=> Acetoacetyl-CoA. (S)-3-Hydroxybutanoyl-CoA + NAD+ <=> Acetoacetyl-CoA + NADH + H+ (R01975, EC 1.1.1.35). Catalysed by 3-hydroxyacyl-CoA dehydrogenase / enoyl-CoA hydratase / 3-hydroxybutyryl-CoA epimerase / enoyl-CoA isomerase: BB497_14595; 3-hydroxyacyl-CoA dehydrogenase: BB497_12930.
28) Acetoacetyl-CoA <=> Acetyl-CoA. 2 Acetyl-CoA <=> CoA + Acetoacetyl-CoA (R00238, EC 2.3.1.16, 2.3.1.9). Catalysed by acetyl-CoA C-acetyltransferase: BB497_06125, BB497_14635, BB497_14735; acetyl-CoA acyltransferase: fadA.

Further reactions
Hexadecanoic acid <=> Palmitoyl-CoA. ATP + Hexadecanoic acid + CoA <=> AMP + Palmitoyl-CoA + Diphosphate (R01280, EC 6.2.1.3). Catalysed by long-chain-fatty-acid---CoA ligase: BB497_14855, BB497_11250, BB497_12975.
(S)-3-Hydroxybutanoyl-CoA <=> (R)-3-Hydroxybutanoyl-CoA (R03276, EC 5.1.2.3). Catalysed by 3-hydroxyacyl-CoA dehydrogenase / enoyl-CoA hydratase / 3-hydroxybutyryl-CoA epimerase / enoyl-CoA isomerase: BB497_14595.
Acyl-carrier protein + Long-chain fatty acid <=> Long-chain acyl-[acyl-carrier protein]. ATP + Long-chain fatty acid + Acyl-carrier protein <=> AMP + Diphosphate + Long-chain acyl-[acyl-carrier protein] (R01406, EC 6.2.1.20). Catalysed by acyl-[acyl-carrier-protein]-phospholipid O-acyltransferase / long-chain-fatty-acid--[acyl-carrier-protein] ligase: BB497_07345.
Glutaryl-CoA => Crotonoyl-CoA. Glutaryl-CoA + FAD <=> FADH2 + Crotonoyl-CoA + CO2 (R02487, EC 1.3.8.6). Catalysed by glutaryl-CoA dehydrogenase: BB497_00395.
cis,cis-3,6-Dodecadienoyl-CoA <=> trans,cis-Lauro-2,6-dienoyl-CoA (R04756, EC 5.3.3.8). Catalysed by 3-hydroxyacyl-CoA dehydrogenase / enoyl-CoA hydratase / 3-hydroxybutyryl-CoA epimerase / enoyl-CoA isomerase: BB497_14595.
Primary alcohol <=> Aldehyde. Primary alcohol + NAD+ <=> Aldehyde + NADH + H+ (R00623, EC 1.1.1.1). Catalysed by S-(hydroxymethyl)glutathione dehydrogenase / alcohol dehydrogenase: BB497_16175.
Oxidized rubredoxin => Reduced rubredoxin. 2 Reduced rubredoxin + NAD+ + H+ <=> 2 Oxidized rubredoxin + NADH (R02000, EC 1.18.1.1). Catalysed by rubredoxin---NAD+ reductase: BB497_04250.

Name of this pathway: Fatty acid degradation - Halomonas sp. GFAJ-1
KEGG pathway hag00071
Class: Metabolism > Lipid metabolism

Modules complete in this genome
beta-Oxidation, acyl-CoA synthesis (M00086)
beta-Oxidation (M00087)
